1302.322 (emmamglass/ProbioticsAndWomensHealth): Methane metabolism
Organism: Streptococcus gordonii
5 reactions and 5 genes.
The model file names no subsystems; reactions are grouped by the subsystem or pathway that their identifiers have in BiGG, VMH, KEGG or MetaCyc, so a group may be only a fragment of its pathway.
Gene identifiers with a prefix, such as sgo:SGO_1151, appear to be sequence matches in KEGG and can belong to other species.

reaction | equation | compartment | EC | gene rule | PMID
rxn15964_c: 5,10-methylenetetrahydromethanopterin:glycine hydroxymethyltransferase | H4MPT + L-Serine ⇌ 5,10-Methylenetetrahydromethanopterin + H2O + Glycine | cytosol | 2.1.2.-, 2.1.2.1 | sgo:SGO_1151 | -
rxn16235_c: (2S)-Lactyl-2-Diphospho-5'-Guanosine:7,8-Didemethyl-8-Hydroxy-5-Deazariboflavin Lactylphosphotransferase | 7,8-didemethyl-8-hydroxy-5-deazariboflavin + lactyl-(2)-diphospho-(5')-guanosine → 10-[(2S,3S,4R)-5-{[(1S)-1-carboxylatoethyl phosphonato]oxy}-2,3,4-trihydroxypentyl]-8-hydroxy- 2,4-dioxo-2H,3H,4H,10H-pyrimido[4,5-b]quinolin-3-ide + H+ + GMP | cytosol | 2.7.8.28 | gah:GAH_01892 | -
rxn31335_c: Fructose-Bisphosphate Aldolase, Putative | Glycerone-phosphate + Glyceraldehyde3-phosphate ⇌ D-fructose-1,6-bisphosphate | cytosol | 4.1.2.13 | sgo:SGO_1745 | -
rxn31218_c: Fructose-1,6-Bisphosphatase, Putative / D-Fructose-1,6-Bisphosphate 1-Phosphohydrolase, Putative / Fbpase, Putative | D-fructose-1,6-bisphosphate + H2O ⇌ Phosphate + D-fructose-6-phosphate | cytosol | 3.1.3.11 | sgo:SGO_0813 | -
rxn34257_c: Phosphofructokinase | ATP + D-fructose-6-phosphate ⇌ ADP + H+ + D-fructose-1,6-bisphosphate | cytosol | 2.7.1.11 | sgo:SGO_1340 | -